Tryptophan metabolism in Helicobacter pylori GAM119Bi
Subsystem of AGORA2 Helicobacter pylori GAM119Bi, a genome-scale metabolic model of Helicobacter pylori GAM119Bi, version 2.01. It holds 12 reactions and 18 genes.
Reactions are grouped by the subsystem they have in other AGORA2 strains.

1. Acetyl Coenzyme A C-Acetyltransferase (ACACT1r), EC 2.3.1.9
   2 Acetyl-CoA <=> Acetoacetyl-CoA + CoA  (cytoplasm)
   Genes: HMPREF1400_RS05000 or HMPREF1400_RS05000 or WP_001936799.1

2. anthranilate synthase (ANS), EC 4.1.3.27
   chorismate + L-glutamine => anthranilate + L-glutamate + H+ + Pyruvate  (cytoplasm)
   Genes: 1159028.3.1598_2.peg or 1159028.3.1599_1.peg

3. anthranilate phosphoribosyltransferase (ANPRT), EC 2.4.2.18
   anthranilate + 5-Phospho-alpha-D-ribose 1-diphosphate => Diphosphate + N-(5-Phospho-D-ribosyl)anthranilate  (cytoplasm)
   Genes: 1159028.3.1597_5.peg

4. phosphoribosylanthranilate isomerase (PRAI), EC 5.3.1.24
   N-(5-Phospho-D-ribosyl)anthranilate <=> 1-(2-Carboxyphenylamino)-1-deoxy-D-ribulose 5-phosphate  (cytoplasm)
   Genes: 1159028.3.1596_9_6.peg

5. indole-3-glycerol-phosphate synthase (IGPS), EC 4.1.1.48
   1-(2-Carboxyphenylamino)-1-deoxy-D-ribulose 5-phosphate + H+ => C-(3-Indolyl)-glycerol 3-phosphate + CO2 + H2O  (cytoplasm)
   Genes: 1159028.3.1596_9_6.peg

6. tryptophan synthase (indoleglycerol phosphate) (TRPS1), EC 4.2.1.20
   C-(3-Indolyl)-glycerol 3-phosphate + L-serine => Glyceraldehyde 3-phosphate + H2O + L-tryptophan  (cytoplasm)
   Genes: 1159028.3.1594_10.peg or 1159028.3.1595_11.peg

7. (1S,2R)-1-C-(indol-3-yl)glycerol 3-phosphate (TRPS3r), EC 4.2.1.20
   C-(3-Indolyl)-glycerol 3-phosphate <=> Glyceraldehyde 3-phosphate + Indole  (cytoplasm)
   Genes: (HMPREF1400_RS07785 and HMPREF1400_RS07790) or HMPREF1400_RS03345

8. tryptophan synthase (indole) (TRPS2), EC 4.2.1.122, 4.2.1.20
   Indole + L-serine => H2O + L-tryptophan  (cytoplasm)
   Genes: (HMPREF1400_RS07790 and HMPREF1400_RS07785) or HMPREF1400_RS03345

9. anthranilate synthase 2 (ANS2), EC 4.1.3.27
   chorismate + Ammonium => anthranilate + H2O + H+ + Pyruvate  (cytoplasm)
   Genes: HMPREF1400_RS07805 and HMPREF1400_RS07810

10. 5-(2-Formylethyl)-4,6-dihydroxypicolinate: NADP+ Oxidoreductase (FEDHPNTOR)
   5-(beta-Formylethyl)-4,6-dihydroxypicolinate + H2O + NADP+ <=> 5-(beta-Carboxyethyl)-4,6-dihydroxypicolinate + 2 H+ + NADPH  (cytoplasm)
   Genes: HMPREF1400_RS04050 or WP_001936624.1

11. 5-(2-Formylethyl)-4,6-dihydroxypicolinate: NAD+ Oxidoreductase (FEDHPOR)
   5-(beta-Formylethyl)-4,6-dihydroxypicolinate + H2O + NAD+ <=> 5-(beta-Carboxyethyl)-4,6-dihydroxypicolinate + 2 H+ + NADH  (cytoplasm)
   Genes: WP_001936624.1 or HMPREF1400_RS04050

12. Catalase (HMR_4227), EC 1.11.1.6
   2 3-hydroxyanthranilate + 4 O2 => Cinnavalininate + 2 Hydrogen peroxide + 4 H+ + 2 superoxide  (cytoplasm)
   Genes: HMPREF1400_RS10130 or WP_001937595.1 or HMPREF1400_RS10515

Genes: HMPREF1400_RS05000, WP_001936799.1, 1159028.3.1597_5.peg, 1159028.3.1598_2.peg, 1159028.3.1599_1.peg, HMPREF1400_RS07805, HMPREF1400_RS07810, HMPREF1400_RS04050, WP_001936624.1, HMPREF1400_RS10130, WP_001937595.1, HMPREF1400_RS10515, 1159028.3.1596_9_6.peg, 1159028.3.1594_10.peg, 1159028.3.1595_11.peg, HMPREF1400_RS07790, HMPREF1400_RS07785, HMPREF1400_RS03345